Alternate Carbon and Nitrogen source, Nucleotide Metabolism in an organism or community that the file does not name
Subsystem of 868 (emmaatlls/git_repository_emma), a genome-scale metabolic model of an organism or community that the file does not name. It holds 5 reactions and 4 genes.
The model file names no subsystems; reactions are grouped by the subsystem or pathway that their identifiers have in BiGG, VMH, KEGG or MetaCyc, so a group may be only a fragment of its pathway.

1. Beta ureidopropionase
   3-Ureidoisobutyrate + H2O + 2 H+ -> L-3-Amino-isobutanoate + CO2 + Ammonium  (cytosol)
   Genes: NCJNGA_02820

2. Urate oxidase, EC 1.7.3.3
   H2O + O2 + Urate -> 5-Hydroxyisourate + Hydrogen peroxide + H+  (cytosol)

3. Hydroxyisourate hydrolase, EC 3.5.2.17
   5-Hydroxyisourate + H2O <-> 5-Hydroxy-2-oxo-4-ureido-2,5-dihydro-1H-imidazole-5-carboxylate  (cytosol)
   Genes: NCJNGA_01125 or NCJNGA_04629

4. 2 oxo 4 hydroxy 4 carboxy 5 ureidoimidazoline decarboxylase  alltn R producing
   5-Hydroxy-2-oxo-4-ureido-2,5-dihydro-1H-imidazole-5-carboxylate + H+ -> Allantoin + CO2  (cytosol)
   Genes: none (spontaneous)

5. Allantoin racemase
   Allantoin (alltn__R_c) <-> Allantoin (alltn_c)  (cytosol)
   Genes: NCJNGA_00825